Path2Models BMID000000142675: Glucosinolate biosynthesis
Organism: Propionibacterium propionicum (strain F0230a)
3 reactions and 2 genes.
The model assigns no subsystems; reactions are grouped by the KEGG pathway of their KEGG reaction, so a group may be only a fragment of its pathway. Arrows are two-way because the pipeline did not curate directions.

- 3-methyl-2-oxobutanoate + L-glutamate <-> L-valine zwitterion + 2-oxoglutarate in the intracellular. L-Valine:2-oxoglutarate aminotransferase (EC 2.6.1.42, 2.6.1.6), encoded by HMPREF9154_2147 or HMPREF9154_3102. KEGG R01214.
- 2-oxoglutarate + L-isoleucine zwitterion <-> (S)-3-methyl-2-oxovalerate + L-glutamate in the intracellular. L-Isoleucine:2-oxoglutarate aminotransferase (EC 2.6.1.42, 2.6.1.67), encoded by HMPREF9154_2147 or HMPREF9154_3102. KEGG R02199.
- 4-methyl-2-oxopentanoate + L-glutamate <-> L-leucine zwitterion + 2-oxoglutarate in the intracellular. L-Leucine:2-oxoglutarate aminotransferase (EC 2.6.1.42, 2.6.1.6, 2.6.1.67), encoded by HMPREF9154_2147 or HMPREF9154_3102. KEGG R01090.

Genes: HMPREF9154_2147, HMPREF9154_3102